A KEGG organism pathway
Organism: Acinetobacter sp. ASP199 (Prokaryotes > Bacteria > other Gammaproteobacteria > Acinetobacter)
Projected from a reference pathway through KEGG orthologs, so not all of it need apply to this organism.
Only part of this genome's gene assignments is listed here.

Interactions and regulation (reference wiring, genes placed by orthology):
  beta-Lactam antibiotics inhibits ftsI and adeK.

Genes:
  nagZ (IHE35_02250): beta-N-acetylhexosaminidase [K01207; EC 3.2.1.52]
  ftsI (IHE35_13240): cell division protein FtsI (penicillin-binding protein 3) [K03587; EC 3.4.16.4]
  adeK (IHE35_10700): outer membrane protein, multidrug efflux system [K18139]

This pathway is beta-Lactam resistance - Acinetobacter sp. ASP199.
KEGG pathway acaq01501
Class: Human Diseases > Drug resistance: antimicrobial
